Pyrimidine catabolism in Bacillus mycoides AH603
Subsystem of AGORA2 Bacillus mycoides AH603, a genome-scale metabolic model of Bacillus mycoides AH603, version 2.01. It holds 21 reactions and 31 genes.

- 2-Deoxy-5-hydroxymethylcytidine-5-diphosphate + ATP ⇌ 2-Deoxy-5-hydroxymethylcytidine-5-triphosphate + ADP in the cytosol. ATP:2-deoxy-5-hydroxymethylcytidine-5-diphosphate phosphotransferase, encoded by WP_002064527.1.
- cytosine + Water + proton → Ammonium + uracil in the cytosol. Cytosine Deaminase (EC 3.5.4.1), encoded by BCERE0026_RS20845.
- hydrogenphosphate + Uridine ⇌ alpha-D-Ribose 1-phosphate + uracil in the cytosol. Pyrimidine-Nucleoside Phosphorylase (Uracil) (EC 2.4.2.2, 2.4.2.3), encoded by BCERE0026_RS19250 or WP_002067030.1 or WP_002086256.1 or BCERE0026_RS08570.
- cytosine + alpha-D-Ribose 1-phosphate ⇌ Cytidine + hydrogenphosphate in the cytosol. pyrimidine nucleoside phosphorylase cytosine (EC 2.4.2.2), encoded by WP_002086256.1 or WP_002067030.1 or BCERE0026_RS19250 or BCERE0026_RS08570.
- Cytidine + Water + proton → Ammonium + Uridine in the cytosol. Cytidine Deaminase (EC 3.5.4.5), encoded by (WP_000358532.1 or BCERE0026_RS08575 or WP_002067177.1 or BCERE0026_RS20190) or BCERE0026_RS19575.
- dCTP + 2 Water → dUMP + Ammonium + Diphosphate in the cytosol. dCTP aminohydrolase (dUMP-forming), encoded by BCERE0026_RS08575 or WP_002067177.1 or WP_000358532.1 or BCERE0026_RS20190.
- dUMP + Water → Deoxyuridine + hydrogenphosphate in the cytosol. 5-Nucleotidase (dUMP) (EC 3.1.3.5, 3.1.3.89), encoded by WP_033706728.1 or BCERE0026_RS19175.
- (S)-dihydroorotate + Nicotinamide adenine dinucleotide → proton + Nicotinamide adenine dinucleotide - reduced + Orotate in the cytosol. NAD dependent dihydoorotic acid dehydrogenase, encoded by 526990.3.5884_10.peg or 526990.3.5885_11.peg.
- 5,6-dihydrouracil + Water → N-carbamoyl-beta-alaninate + proton in the cytosol. Dihydropyrimidinase (5, 6-Dihydrouracil) (EC 3.5.2.2), encoded by BCERE0026_RS26100 or BCERE0026_RS10145 or BCERE0026_RS12495.
- dUTP + Water → dUMP + proton + Diphosphate in the cytosol. DUTP Diphosphatase (EC 3.6.1.-, 3.6.1.23, 3.6.1.9), encoded by BCERE0026_RS03075 or WP_002065493.1 or WP_033706839.1 or WP_002064425.1 or WP_016096718.1 or WP_002063539.1 or BCERE0026_RS12400 or BCERE0026_RS01360 or BCERE0026_RS06330.
- 5-Methylcytosine + Water + proton → Ammonium + Thymine in the cytosol. 5-Methylcytosine aminohydrolase (EC 3.5.4.1), encoded by BCERE0026_RS20845.
- proton + Nicotinamide adenine dinucleotide - reduced + Thymine → 5,6-dihydrothymine + Nicotinamide adenine dinucleotide in the cytosol. 5, 6-Dihydrothymine:NAD+ Oxidoreductase (EC 1.3.1.1), encoded by WP_002084896.1 or BCERE0026_RS13865.
- 5,6-dihydrothymine + Water → 3-Ureidoisobutyrate + proton in the cytosol. Dihydropyrimidinase (Dihydrothymine) (EC 3.5.2.2), encoded by BCERE0026_RS10145 or BCERE0026_RS12495 or BCERE0026_RS26100.
- Water + UMP → hydrogenphosphate + Uridine in the cytosol. 5-Nucleotidase (UMP) (EC 3.1.3.5), encoded by WP_033706728.1 or BCERE0026_RS19175.
- CMP + Water → Cytidine + hydrogenphosphate in the cytosol. 5-Nucleotidase (CMP) (EC 3.1.3.5, 3.1.3.91), encoded by BCERE0026_RS19175 or WP_033706728.1.
- dTMP + Water → hydrogenphosphate + Thymidine in the cytosol. 5-Nucleotidase (dTMP) (EC 3.1.3.35, 3.1.3.5, 3.1.3.89), encoded by BCERE0026_RS19175 or WP_033706728.1.
- 5,6-dihydrouracil + Nicotinamide adenine dinucleotide → proton + Nicotinamide adenine dinucleotide - reduced + uracil in the cytosol. 5, 6-Dihydrouracil:NAD+ Oxidoreductase (EC 1.3.1.1), encoded by WP_002084896.1 or BCERE0026_RS13865.
- dCMP + Water + proton → dUMP + Ammonium in the cytosol. dCMP deaminase irreversible, encoded by BCERE0026_RS20800.
- Deoxycytidine + Water + proton → Deoxyuridine + Ammonium in the cytosol. Deoxycytidine Deaminase (EC 3.5.4.5), encoded by (WP_000358532.1 or BCERE0026_RS08575 or WP_002067177.1 or BCERE0026_RS20190) or BCERE0026_RS19575.
- dCMP + Water → Deoxycytidine + hydrogenphosphate in the cytosol. 5-Nucleotidase (dCMP) (EC 3.1.3.5, 3.1.3.89), encoded by BCERE0026_RS19175 or WP_033706728.1.
- ATP + Deoxycytidine → ADP + dCMP + proton in the cytosol. ATP:Deoxycitidine 5-Phosphotransferase (EC 2.7.1.74), encoded by WP_002009620.1.